Chlorocyclohexane and chlorobenzene degradation in Pseudomonas putida (strain GB-1)
Subsystem of Path2Models BMID000000140423, a genome-scale metabolic model of Pseudomonas putida (strain GB-1). It holds 11 reactions and 16 genes.
The model assigns no subsystems; reactions are grouped by the KEGG pathway of their KEGG reaction, so a group may be only a fragment of its pathway. Arrows are two-way because the pipeline did not curate directions.

1. catechol:oxygen 1,2-oxidoreductase, EC 1.13.11.1
   2 H(+) + 2-chloro-cis,cis-muconate(2-) <=> 3-chlorocatechol + dioxygen  (intracellular)
   Genes: PputGB1_2206 or PputGB1_2683 or PputGB1_3313

2. catechol:oxygen 1,2-oxidoreductase, EC 1.13.11.1
   H(+) + 2,3,5-trichloro-cis,cis-muconate(2-) <=> dioxygen + 3,4,6-trichlorocatechol  (intracellular)
   Genes: PputGB1_2206 or PputGB1_2683 or PputGB1_3313

3. benzene,NADH:oxygene 1,2-oxidoreductase, EC 1.14.12.3
   H(+) + NADH(2-) + benzene + dioxygen <=> cis-1,2-dihydrobenzene-1,2-diol + NAD(+)  (intracellular)
   Genes: PputGB1_2815

4. phenol hydroxylase, EC 1.14.13.-
   H2O + phenol + NAD(+) <=> H(+) + NADH(2-) + benzene + dioxygen  (intracellular)
   Genes: PputGB1_3306 or PputGB1_3307 or PputGB1_3308 or PputGB1_3309 or PputGB1_3310 or PputGB1_3311

5. phenol hydroxylase, EC 1.14.13.-, 1.14.13.29, 1.14.13.7
   H(+) + NADH(2-) + phenol + dioxygen <=> catechol + H2O + NAD(+)  (intracellular)
   Genes: PputGB1_3306 or PputGB1_3307 or PputGB1_3308 or PputGB1_3309 or PputGB1_3310 or PputGB1_3311

6. R04258, EC 1.13.11.1
   2 H(+) + 3-chloro-cis,cis-muconate(2-) <=> 4-chlorocatechol + dioxygen  (intracellular)
   Genes: PputGB1_2206 or PputGB1_2683 or PputGB1_3313 or MetaCyc_GIXB_2266_MONOMER

7. tetrachlorocatechol:oxygen 1,2-oxidoreductase, EC 1.13.11.1
   H(+) + tetrachloro-cis,cis-muconate(2-) <=> dioxygen + tetrachlorocatechol  (intracellular)
   Genes: PputGB1_2206 or PputGB1_2683 or PputGB1_3313

8. R05390, EC 5.5.1.1
   H(+) + 3-chloro-cis,cis-muconate(2-) <=> CO(2) + Cl(-) + protoanemonin  (intracellular)
   Genes: PputGB1_2204

9. 4-carboxymethylenebut-2-en-4-olide lactonohydrolase, EC 3.1.1.45
   H2O + trans-dienelactone <=> H(+) + maleylacetate  (intracellular)
   Genes: MetaCyc_GIXB_3036_MONOMER or MetaCyc_GIXB_3812_MONOMER or MetaCyc_GIXB_4306_MONOMER

10. 4-Carboxymethylenebut-2-en-4-olide lactonohydrolase, EC 3.1.1.45
   H2O + 4-carboxylatomethylenebut-2-en-4-olide <=> H(+) + maleylacetate  (intracellular)
   Genes: MetaCyc_GIXB_3036_MONOMER or MetaCyc_GIXB_3812_MONOMER or MetaCyc_GIXB_4306_MONOMER

11. 2-Chloro-2,5-dihydro-5-oxofuran-2-acetate lyase (decyclizing), EC 5.5.1.7
   H(+) + 3-chloro-cis,cis-muconate(2-) <=> (2-chloro-5-oxo-2,5-dihydro-2-furyl)acetate  (intracellular)
   Genes: MetaCyc_GIXB_2264_MONOMER